Cardiolipin Biosynthesis CL(16:0/16:0/18:0/20:1(11Z)) (SMP0098255, PW099278)

Organism: Drosophila melanogaster
Category: Metabolic

Summary
Cardiolipin (CL) is an important component of the inner mitochondrial membrane where it constitutes about 20% of the total lipid composition. It is essential for the optimal function of numerous enzymes that are involved in mitochondrial energy metabolism (Wikipedia). Cardiolipin biosynthesis occurs mainly in the mitochondria, but there also exists an alternative synthesis route for CDP-diacylglycerol that takes place in the endoplasmic reticulum. This second route may supplement this pathway. All membrane-localized enzymes are coloured dark green in the image. First, dihydroxyacetone phosphate (or glycerone phosphate) from glycolysis is used by the cytosolic enzyme glycerol-3-phosphate dehydrogenase [NAD(+)] to synthesize sn-glycerol 3-phosphate. Second, the mitochondrial outer membrane enzyme glycerol-3-phosphate acyltransferase esterifies an acyl-group to the sn-1 position of sn-glycerol 3-phosphate to form 1-acyl-sn-glycerol 3-phosphate (lysophosphatidic acid or LPA). Third, the enzyme 1-acyl-sn-glycerol-3-phosphate acyltransferase converts LPA into phosphatidic acid (PA or 1,2-diacyl-sn-glycerol 3-phosphate) by esterifying an acyl-group to the sn-2 position of the glycerol backbone. PA is then transferred to the inner mitochondrial membrane to continue cardiolipin synthesis. Fourth, magnesium-dependent phosphatidate cytidylyltransferase catalyzes the conversion of PA into CDP-diacylglycerol. Fifth, CDP-diacylglycerol--glycerol-3-phosphate 3-phosphatidyltransferase synthesizes phosphatidylglycerophosphate (PGP). Sixth, phosphatidylglycerophosphatase and protein-tyrosine phosphatase dephosphorylates PGP to form phosphatidylglycerol (PG). Last, cardiolipin synthase catalyzes the synthesis of cardiolipin by transferring a phosphatidyl group from a second CDP-diacylglycerol to PG. It requires a divalent metal cation cofactor.

Reactions
1. NADH + Dihydroxyacetone phosphate + Hydrogen Ion => NAD + Glycerol 3-phosphate; catalysed by Glycerol-3-phosphate dehydrogenase [NAD(+)], cytoplasmic (Gpdh)
2. Palmityl-CoA + Glycerol 3-phosphate => Coenzyme A + LPA(16:0/0:0); catalysed by BcDNA.GH07066 (mino)
3. Palmityl-CoA + LPA(16:0/0:0) => Coenzyme A + PA(16:0/16:0); catalysed by 1-acyl-sn-glycerol-3-phosphate acyltransferase (Agpat1)
4. Transport: PA(16:0/16:0) [Mitochondrial Outer Membrane] => PA(16:0/16:0) [Mitochondrial Inner Membrane]
5. Cytidine triphosphate + PA(16:0/16:0) => Pyrophosphate + CDP-DG(16:0/16:0); catalysed by Phosphatidate cytidylyltransferase (CdsA-RA); EC 2.7.7.41
6. Glycerol 3-phosphate + CDP-DG(16:0/16:0) => Cytidine monophosphate + PGP(16:0/16:0); catalysed by CDP-diacylglycerol--glycerol-3-phosphate 3-phosphatidyltransferase (PL D); EC 2.7.8.5
7. Water + PGP(16:0/16:0) => PG(16:0/16:0) + Phosphate; catalysed by Phosphatidylglycerophosphatase and protein-tyrosine phosphatase 1 (PTPMT1)
8. PG(16:0/16:0) + CDP-DG(18:0/20:1(11Z)) => Cytidine monophosphate + CL(16:0/16:0/18:0/20:1(11Z)); catalysed by Probable cardiolipin synthase (CMP-forming) (CLS)

Linked pathways
Glycolysis via Dihydroxyacetone phosphate

Proteins
Phosphatidate cytidylyltransferase (CdsA-RA, B6IDT4); BcDNA.GH07066 (mino, Q9Y137); 1-acyl-sn-glycerol-3-phosphate acyltransferase (Agpat1, Q9VYJ4); Glycerol-3-phosphate dehydrogenase [NAD(+)], cytoplasmic (Gpdh, Q9VML0); CDP-diacylglycerol--glycerol-3-phosphate 3-phosphatidyltransferase (PL D, Q9VE36); Phosphatidylglycerophosphatase and protein-tyrosine phosphatase 1 (PTPMT1, Q9VCI6); Probable cardiolipin synthase (CMP-forming) (CLS, Q9VBN4)

Metabolites
CDP-DG(16:0/16:0); CDP-DG(18:0/20:1(11Z)); CL(16:0/16:0/18:0/20:1(11Z)); Coenzyme A; Cytidine monophosphate; Cytidine triphosphate; Dihydroxyacetone phosphate; Glycerol 3-phosphate; Hydrogen Ion; LPA(16:0/0:0); NAD; NADH; PA(16:0/16:0); PG(16:0/16:0); PGP(16:0/16:0); Palmityl-CoA; Phosphate; Pyrophosphate; Water